SRR9219911.asm1 (Gibbons-Lab/2021_microbiome_course_data): Nucleotides
Organism: an organism or community that the file does not name
5 reactions and 2 genes.
The model file names no subsystems; reactions are grouped by the subsystem or pathway that their identifiers have in BiGG, VMH, KEGG or MetaCyc, so a group may be only a fragment of its pathway.

reaction | equation | compartment | EC | gene rule | PMID
Adenylate kinase (d form) | DAMP + DATP <=> 2 DADP | cytosol | - | k141_24_38 | -
ADPglucose diphosphatase | ADPglucose + H2O => AMP + D-Glucose 1-phosphate + 2 H+ | cytosol | 3.6.1.13, 3.6.1.21, 3.6.1.9 | k141_35_406 | -
Adenylate kinase | CMP + CTP <=> 2 CDP | cytosol | - | k141_24_38 | -
Adenylate kinase | CTP + DCMP <=> CDP + DCDP | cytosol | - | k141_24_38 | -
Sulfate adenylyltransferase | ATP + H+ + Sulfate => Adenosine 5'-phosphosulfate + Diphosphate | cytosol | 2.7.7.4 | - | -